Cardiolipin Biosynthesis CL(i-13:0/i-12:0/a-13:0/i-21:0) (SMP0056918, PW057839)

Organism: Homo sapiens
Category: Disease

Summary
Cardiolipin (CL) is an important component of the inner mitochondrial membrane where it constitutes about 20% of the total lipid composition. It is essential for the optimal function of numerous enzymes that are involved in mitochondrial energy metabolism. (Wikipedia) Cardiolipin biosynthesis occurs mainly in the mitochondria, but there also exists an alternative synthesis route for CDP-diacylglycerol that takes place in the endoplasmic reticulum. This second route may supplement this pathway. All membrane-localized enzymes are coloured dark green in the image. First, dihydroxyacetone phosphate (or glycerone phosphate) from glycolysis is used by the cytosolic enzyme glycerol-3-phosphate dehydrogenase [NAD(+)] to synthesize sn-glycerol 3-phosphate. Second, the mitochondrial outer membrane enzyme glycerol-3-phosphate acyltransferase esterifies an acyl-group to the sn-1 position of sn-glycerol 3-phosphate to form 1-acyl-sn-glycerol 3-phosphate (lysophosphatidic acid or LPA). Third, the enzyme 1-acyl-sn-glycerol-3-phosphate acyltransferase converts LPA into phosphatidic acid (PA or 1,2-diacyl-sn-glycerol 3-phosphate) by esterifying an acyl-group to the sn-2 position of the glycerol backbone. PA is then transferred to the inner mitochondrial membrane to continue cardiolipin synthesis. Fourth, magnesium-dependent phosphatidate cytidylyltransferase catalyzes the conversion of PA into CDP-diacylglycerol. Fifth, CDP-diacylglycerol--glycerol-3-phosphate 3-phosphatidyltransferase synthesizes phosphatidylglycerophosphate (PGP). Sixth, phosphatidylglycerophosphatase and protein-tyrosine phosphatase dephosphorylates PGP to form phosphatidylglycerol (PG). Last, cardiolipin synthase catalyzes the synthesis of cardiolipin by transferring a phosphatidyl group from a second CDP-diacylglycerol to PG. It requires a divalent metal cation cofactor. Newly synthesized cardiolipins undergo remodeling, a process carried out by the enzyme tafazzin. A mutated tafazzin gene disrupts this post-synthetic remodeling and causes Barth syndrome (BTHS), an X-linked human disease (PMID: 16973164). BTHS patients seem to lack acyl specificity and consequently, many potential cardiolipin species can exist (PMID: 16226238).

Steps
1. NADH + Dihydroxyacetone phosphate + Hydrogen Ion => NAD + Glycerol 3-phosphate; catalyst: Glycerol-3-phosphate dehydrogenase [NAD(+)], cytoplasmic (GPD1)
2. Isotridecanoyl-CoA + Glycerol 3-phosphate => Coenzyme A + LPA(i-13:0/0:0); catalyst: Glycerol-3-phosphate acyltransferase 1, mitochondrial (GPAM)
3. LPA(i-13:0/0:0) + Isododecanoyl-CoA => Coenzyme A + PA(i-13:0/i-12:0); catalyst: 1-acyl-sn-glycerol-3-phosphate acyltransferase epsilon (AGPAT5)
4. Cytidine triphosphate + PA(i-13:0/i-12:0) => CDP-DG(i-13:0/i-12:0) + Pyrophosphate; catalyst: Phosphatidate cytidylyltransferase 2 (CDS2); EC 2.7.7.41
5. CDP-DG(i-13:0/i-12:0) + Glycerol 3-phosphate => Cytidine monophosphate + PGP(i-13:0/i-12:0); catalyst: CDP-diacylglycerol--glycerol-3-phosphate 3-phosphatidyltransferase, mitochondrial (PGS1); EC 2.7.8.5
6. Water + PGP(i-13:0/i-12:0) => PG(i-13:0/i-12:0) + Phosphate; catalyst: Phosphatidylglycerophosphatase and protein-tyrosine phosphatase 1 (PTPMT1)
7. CDP-DG(a-13:0/i-21:0) + PG(i-13:0/i-12:0) => Cytidine monophosphate + CL(i-13:0/i-12:0/a-13:0/i-21:0); catalyst: Cardiolipin synthase (CRLS1)

Linked pathways
Glycolysis via Dihydroxyacetone phosphate

Proteins
Phosphatidate cytidylyltransferase 2 (CDS2, O95674); Cardiolipin synthase (CRLS1, Q9UJA2); CDP-diacylglycerol--glycerol-3-phosphate 3-phosphatidyltransferase, mitochondrial (PGS1, Q32NB8); Glycerol-3-phosphate acyltransferase 1, mitochondrial (GPAM, Q9HCL2); Glycerol-3-phosphate dehydrogenase [NAD(+)], cytoplasmic (GPD1, P21695); Phosphatidylglycerophosphatase and protein-tyrosine phosphatase 1 (PTPMT1, Q8WUK0); 1-acyl-sn-glycerol-3-phosphate acyltransferase epsilon (AGPAT5, Q9NUQ2)

Metabolites
CDP-DG(a-13:0/i-21:0); CDP-DG(i-13:0/i-12:0); CL(i-13:0/i-12:0/a-13:0/i-21:0); Coenzyme A; Cytidine monophosphate; Cytidine triphosphate; Dihydroxyacetone phosphate; Glycerol 3-phosphate; Hydrogen Ion; Isododecanoyl-CoA; Isotridecanoyl-CoA; LPA(i-13:0/0:0); NAD; NADH; PA(i-13:0/i-12:0); PG(i-13:0/i-12:0); PGP(i-13:0/i-12:0); Phosphate; Pyrophosphate; Water

References
PMID 16678169, PMID 21173190, PMID 22409430, PMID 18238778, PMID 16460752, PMID 24549054, PMID 7772607, PMID 14702039, PMID 17974005